# Cardiolipin Biosynthesis CL(12:0/a-13:0/i-21:0/i-21:0) (SMP0266465)

Organism: Mus musculus
Category: Metabolite Pathway / Metabolic

## Description
Cardiolipin (CL) is an important component of the inner mitochondrial membrane where it constitutes about 20% of the total lipid composition. It is essential for the optimal function of numerous enzymes that are involved in mitochondrial energy metabolism (Wikipedia). Cardiolipin biosynthesis occurs mainly in the mitochondria, but there also exists an alternative synthesis route for CDP-diacylglycerol that takes place in the endoplasmic reticulum. This second route may supplement this pathway. All membrane-localized enzymes are coloured dark green in the image. First, dihydroxyacetone phosphate (or glycerone phosphate) from glycolysis is used by the cytosolic enzyme glycerol-3-phosphate dehydrogenase [NAD(+)] to synthesize sn-glycerol 3-phosphate. Second, the mitochondrial outer membrane enzyme glycerol-3-phosphate acyltransferase esterifies an acyl-group to the sn-1 position of sn-glycerol 3-phosphate to form 1-acyl-sn-glycerol 3-phosphate (lysophosphatidic acid or LPA). Third, the enzyme 1-acyl-sn-glycerol-3-phosphate acyltransferase converts LPA into phosphatidic acid (PA or 1,2-diacyl-sn-glycerol 3-phosphate) by esterifying an acyl-group to the sn-2 position of the glycerol backbone. PA is then transferred to the inner mitochondrial membrane to continue cardiolipin synthesis. Fourth, magnesium-dependent phosphatidate cytidylyltransferase catalyzes the conversion of PA into CDP-diacylglycerol. Fifth, CDP-diacylglycerol--glycerol-3-phosphate 3-phosphatidyltransferase synthesizes phosphatidylglycerophosphate (PGP). Sixth, phosphatidylglycerophosphatase and protein-tyrosine phosphatase dephosphorylates PGP to form phosphatidylglycerol (PG). Last, cardiolipin synthase catalyzes the synthesis of cardiolipin by transferring a phosphatidyl group from a second CDP-diacylglycerol to PG. It requires a divalent metal cation cofactor.

## Proteins
Glycerol-3-phosphate dehydrogenase [NAD(+)], cytoplasmic (Gpd1, P13707); Glycerol-3-phosphate dehydrogenase [NAD(+)], cytoplasmic (Gpd1, Q5DTS5); 1-Acyl-sn-glycerol-3-phosphate acyltransferase epsilon (Agpat5, Q9D1E8); 1-acyl-sn-glycerol-3-phosphate acyltransferase epsilon (Agpat5, Q8CGN6); Phosphatidate cytidylyltransferase 2 (Cds2, Q99L43); Phosphatidate cytidylyltransferase 2 (Cds2, Q6NSU1); CDP-diacylglycerol--glycerol-3-phosphate 3-phosphatidyltransferase, mitochondrial (Pgs1, Q8BHF7); CDP-diacylglycerol--glycerol-3-phosphate 3-phosphatidyltransferase, mitochondrial (Pgs1, Q8R4R7); Phosphatidylglycerophosphatase and protein-tyrosine phosphatase 1 (Ptpmt1, Q66GT5); Phosphatidylglycerophosphatase and protein-tyrosine phosphatase 1 (Ptpmt1, Q9D622); Glycerol-3-phosphate acyltransferase; Cardiolipin synthase

## Genes in the diagram
Gpam, Crls1

## Metabolites
Anteisotridecanoyl-CoA; CDP-DG(i-21:0/i-21:0); Coenzyme A; Cytidine monophosphate; Cytidine triphosphate; Dihydroxyacetone phosphate; Glycerol 3-phosphate; Hydrogen Ion; Lauroyl-CoA; LysoPA(12:0/0:0); NAD; NADH; PG(16:0/16:0); Phosphate; Pyrophosphate; Water

## Reactions among these elements
1. Dihydroxyacetone phosphate + NADH => Glycerol 3-phosphate + NAD; catalyst: Glycerol-3-phosphate dehydrogenase [NAD(+)], cytoplasmic (Gpd1)
2. Lauroyl-CoA + Glycerol 3-phosphate => Coenzyme A + LysoPA(12:0/0:0); catalyst: Glycerol-3-phosphate acyltransferase (Gpam), glycerol-3-phosphate acyltransferase

## References
PMID 3027100, PMID 3755721, PMID 3015943, PMID 1721057, PMID 16682971, PMID 16141072